Bile acid metabolism in Escherichia coli 5 0959
Subsystem of AGORA2 Escherichia coli 5 0959, a genome-scale metabolic model of Escherichia coli 5 0959, version 2.01. It holds 6 reactions and 2 genes.

1. 7-alpha-hydroxysteroid dehydrogenase
   Cholate + NAD+ <-> 3alpha,12alpha-Dihydroxy-7-oxo-5beta-cholanate + H+ + NADH  (cytosol)

2. 7-alpha hydroxysteroid dehydrogenase, NAD+ dependent, cholate specific, periplasmatic
   Cholate [periplasm] + NAD+ [cytosol] <-> 3alpha,12alpha-Dihydroxy-7-oxo-5beta-cholanate [periplasm] + H+ [cytosol] + NADH [cytosol]

3. 7-alpha hydroxysteroid dehydrogenase, NAD+ dependent, chenodeoxycholate specific, periplasmatic
   chenodeoxycholate [periplasm] + NAD+ [cytosol] <-> 7-Dehydrochenodeoxycholate [periplasm] + H+ [cytosol] + NADH [cytosol]

4. Glycodeoxycholate hydrolysis by bile salt hydrolase (EC 3.5.1.24), periplasmatic
   Glycodeoxycholic Acid + H2O -> deoxycholic acid + Glycine + H+  (periplasm)

5. rxn03289
   3alpha,7alpha,12alpha,24-Tetrahydroxy-5beta-cholestanoyl-CoA + NAD+ <-> 3alpha,7alpha,12alpha-trihydroxy-24-oxo-5beta-cholestan-26-oyl-CoA(4-) + H+ + NADH  (cytosol)
   Genes: EC50959_RS07295 or EC50959_RS22405

6. Taurodeoxycholate hydrolysis by bile salt hydrolase (EC 3.5.1.24), periplasmatic
   H2O + Taurodeoxycholic acid -> deoxycholic acid + Taurine  (periplasm)

Genes: EC50959_RS07295, EC50959_RS22405